Pathway: Valine, leucine and isoleucine biosynthesis - Psychrobacter sp. AntiMn-1
KEGG pathway psya00290
Organism: Psychrobacter sp. AntiMn-1 (Prokaryotes > Bacteria > other Gammaproteobacteria > Psychrobacter)
Projected from a reference pathway through KEGG orthologs, so not all of it need apply to this organism.
Class: Metabolism > Amino acid metabolism

[Valine/isoleucine biosynthesis, pyruvate => valine / 2-oxobutanoate => isoleucine (module M00019, complete in this genome)]
1. Pyruvate => (S)-2-Acetolactate. (S)-2-Acetolactate + CO2 <=> 2 Pyruvate (R00226, EC 2.2.1.6). Catalysed by acetolactate synthase I/II/III large subunit: AOT82_2487; acetolactate synthase I/III small subunit: AOT82_2488.
2. (S)-2-Acetolactate <=> 3-Hydroxy-3-methyl-2-oxobutanoic acid (R05071, EC 1.1.1.86). Catalysed by ketol-acid reductoisomerase: AOT82_2489.
3. 3-Hydroxy-3-methyl-2-oxobutanoic acid <=> (R)-2,3-Dihydroxy-3-methylbutanoate. (R)-2,3-Dihydroxy-3-methylbutanoate + NADP+ <=> 3-Hydroxy-3-methyl-2-oxobutanoic acid + NADPH + H+ (R04440, EC 1.1.1.86). Catalysed by ketol-acid reductoisomerase: AOT82_2489.
- Alternative to steps 2-3: (S)-2-Acetolactate => (R)-2,3-Dihydroxy-3-methylbutanoate. (R)-2,3-Dihydroxy-3-methylbutanoate + NADP+ <=> (S)-2-Acetolactate + NADPH + H+ (R04439, EC 1.1.1.86). Catalysed by ketol-acid reductoisomerase: AOT82_2489.
4. (R)-2,3-Dihydroxy-3-methylbutanoate => 3-Methyl-2-oxobutanoic acid. (R)-2,3-Dihydroxy-3-methylbutanoate <=> 3-Methyl-2-oxobutanoic acid + H2O (R04441, EC 4.2.1.9). Catalysed by dihydroxy-acid dehydratase: AOT82_141.
5. 3-Methyl-2-oxobutanoic acid => L-Valine. L-Valine + 2-Oxoglutarate <=> 3-Methyl-2-oxobutanoic acid + L-Glutamate (R01214, EC 2.6.1.42). Catalysed by branched-chain amino acid aminotransferase: AOT82_258.
6. New starting compound: 2-Oxobutanoate => (S)-2-Aceto-2-hydroxybutanoate. Pyruvate + 2-Oxobutanoate <=> (S)-2-Aceto-2-hydroxybutanoate + CO2 (R08648, EC 2.2.1.6). Catalysed by acetolactate synthase I/II/III large subunit: AOT82_2487; acetolactate synthase I/III small subunit: AOT82_2488.
7. (S)-2-Aceto-2-hydroxybutanoate <=> (R)-3-Hydroxy-3-methyl-2-oxopentanoate (R05069, EC 1.1.1.86). Catalysed by ketol-acid reductoisomerase: AOT82_2489.
8. (R)-3-Hydroxy-3-methyl-2-oxopentanoate <=> (R)-2,3-Dihydroxy-3-methylpentanoate. (R)-2,3-Dihydroxy-3-methylpentanoate + NADP+ <=> (R)-3-Hydroxy-3-methyl-2-oxopentanoate + NADPH + H+ (R05068, EC 1.1.1.86). Catalysed by ketol-acid reductoisomerase: AOT82_2489.
9. (R)-2,3-Dihydroxy-3-methylpentanoate => (S)-3-Methyl-2-oxopentanoic acid. (R)-2,3-Dihydroxy-3-methylpentanoate <=> (S)-3-Methyl-2-oxopentanoic acid + H2O (R05070, EC 4.2.1.9). Catalysed by dihydroxy-acid dehydratase: AOT82_141.
10. (S)-3-Methyl-2-oxopentanoic acid => L-Isoleucine. L-Isoleucine + 2-Oxoglutarate <=> (S)-3-Methyl-2-oxopentanoic acid + L-Glutamate (R02199, EC 2.6.1.42). Catalysed by branched-chain amino acid aminotransferase: AOT82_258.

[Leucine biosynthesis, 2-oxoisovalerate => 2-oxoisocaproate (module M00432, complete in this genome)]
1. 3-Methyl-2-oxobutanoic acid + Acetyl-CoA => alpha-Isopropylmalate. alpha-Isopropylmalate + CoA <=> Acetyl-CoA + 3-Methyl-2-oxobutanoic acid + H2O (R01213, EC 2.3.3.13). Catalysed by 2-isopropylmalate synthase: AOT82_244.
2. alpha-Isopropylmalate <=> (2R,3S)-3-Isopropylmalate. alpha-Isopropylmalate <=> 2-Isopropylmaleate + H2O (R03968, EC 4.2.1.33). Catalysed by 3-isopropylmalate/(R)-2-methylmalate dehydratase large subunit: AOT82_56; 3-isopropylmalate/(R)-2-methylmalate dehydratase small subunit: AOT82_57. Then: (2R,3S)-3-Isopropylmalate <=> 2-Isopropylmaleate + H2O (R04001, EC 4.2.1.33). Catalysed by 3-isopropylmalate/(R)-2-methylmalate dehydratase large subunit: AOT82_56; 3-isopropylmalate/(R)-2-methylmalate dehydratase small subunit: AOT82_57.
3. (2R,3S)-3-Isopropylmalate => 4-Methyl-2-oxopentanoate. (2R,3S)-3-Isopropylmalate + NAD+ <=> (2S)-2-Isopropyl-3-oxosuccinate + NADH + H+ (R04426, EC 1.1.1.85). Catalysed by 3-isopropylmalate dehydrogenase: AOT82_59. Then: 4-Methyl-2-oxopentanoate + CO2 <=> (2S)-2-Isopropyl-3-oxosuccinate (R01652). Non-enzymatic.

[Isoleucine biosynthesis, pyruvate => 2-oxobutanoate (module M00535, partly present)]
1. Pyruvate => (R)-2-Methylmalate. Reaction R07399. No gene is listed for this step.
2. (R)-2-Methylmalate => 2-Methylmaleate. (R)-2-Methylmalate <=> 2-Methylmaleate + H2O (R03896, EC 4.2.1.35). Catalysed by 3-isopropylmalate/(R)-2-methylmalate dehydratase large subunit: AOT82_56; 3-isopropylmalate/(R)-2-methylmalate dehydratase small subunit: AOT82_57.
3. 2-Methylmaleate => D-erythro-3-Methylmalate. 2-Methylmaleate + H2O <=> D-erythro-3-Methylmalate (R03898, EC 4.2.1.35). Catalysed by 3-isopropylmalate/(R)-2-methylmalate dehydratase large subunit: AOT82_56; 3-isopropylmalate/(R)-2-methylmalate dehydratase small subunit: AOT82_57.
4. D-erythro-3-Methylmalate => 2-Oxobutanoate. 2-Oxobutanoate + CO2 + NADH + H+ <=> D-erythro-3-Methylmalate + NAD+ (R00994, EC 1.1.1.85). Catalysed by 3-isopropylmalate dehydrogenase: AOT82_59.

[Further reactions]
- L-Threonine => 2-Oxobutanoate. L-Threonine <=> 2-Oxobutanoate + Ammonia (R00996, EC 4.3.1.19). Catalysed by threonine dehydratase: AOT82_537.
- 3-Methyl-2-oxobutanoic acid <=> L-Valine. L-Valine + Pyruvate <=> 3-Methyl-2-oxobutanoic acid + L-Alanine (R01215, EC 2.6.1.66). Catalysed by valine--pyruvate aminotransferase: AOT82_1860; alanine-synthesizing transaminase: AOT82_906.
- L-Leucine <=> 4-Methyl-2-oxopentanoate. L-Leucine + 2-Oxoglutarate <=> 4-Methyl-2-oxopentanoate + L-Glutamate (R01090, EC 2.6.1.42). Catalysed by branched-chain amino acid aminotransferase: AOT82_258.

[Modules complete in this genome]
- Valine/isoleucine biosynthesis, pyruvate => valine / 2-oxobutanoate => isoleucine (M00019)
- Isoleucine biosynthesis, threonine => 2-oxobutanoate => isoleucine (M00570)
- Leucine biosynthesis, 2-oxoisovalerate => 2-oxoisocaproate (M00432)
